gibberellin biosynthesis II (early C-3 hydroxylation) in Ruminococcus bromii
Subsystem of 40518.13 (emmamglass/ProbioticsAndWomensHealth), a genome-scale metabolic model of Ruminococcus bromii. It holds 3 reactions.
The model file names no subsystems; reactions are grouped by the subsystem or pathway that their identifiers have in BiGG, VMH, KEGG or MetaCyc, so a group may be only a fragment of its pathway.

1. RXN-7589, EC 1.14.11.-
   Gibberellin A14 + O2 + 2-Oxoglutarate <-> Gibberellin A37 open lactone + CO2 + Succinate  (cytosol)

2. RXN-7591, EC 1.14.11.-
   Gibberellin A36 + O2 + 2-Oxoglutarate <-> Gibberellin A4 + 2 CO2 + Succinate + H+  (cytosol)

3. RXN-7590, EC 1.14.11.-
   O2 + 2-Oxoglutarate + Gibberellin A37 open lactone <-> H2O + CO2 + Succinate + Gibberellin A36  (cytosol)